One subsystem of AGORA2 Comamonas aquatica DA1877, a genome-scale metabolic model of Comamonas aquatica DA1877, version 2.01: 9 reactions and 8 genes.

- Fe2+ + Protoporphyrin => 2 H+ + Protoheme in the cytosol. Ferrochelatase, Cytosol, encoded by AX13_RS12075. MetaNetX MNXR70157.
- Farnesyl diphosphate + H2O + Protoheme => Heme O + Diphosphate in the cytosol. Heme O synthase (EC 2.5.1.-), encoded by AX13_RS13135. MetaNetX MNXR83103.
- L-Glutamate 1-semialdehyde <=> 5-Amino-4-oxopentanoate in the cytosol. glutamate-1-semialdehyde aminotransferase (EC 5.4.3.8), encoded by AX13_RS05430. MetaNetX MNXR2422.
- 2 5-Amino-4-oxopentanoate => 2 H2O + H+ + Porphobilinogen in the cytosol. Porphobilinogen Synthase (EC 4.2.1.24), encoded by AX13_RS13710. Rhea 24067; KEGG R00036; MetaNetX MNXR103095.
- H2O + 4 Porphobilinogen => Hydroxymethylbilane + 4 Ammonium in the cytosol. Hydroxymethylbilane Synthase (EC 2.5.1.61, 4.3.1.8), encoded by AX13_RS15930. Rhea 13188; KEGG R00084; MetaNetX MNXR100658.
- Hydroxymethylbilane => H2O + Uroporphyrinogen III in the cytosol. Uroporphyrinogen-Iii Synthase (EC 4.2.1.75), encoded by AX13_RS15935. KEGG R03165; MetaNetX MNXR105139.
- 4 H+ + Uroporphyrinogen III => 4 CO2 + Coproporphyrinogen III in the cytosol. Uroporphyrinogen Decarboxylase (Uroporphyrinogen Iii) (EC 4.1.1.37), encoded by AX13_RS08050. KEGG R03197; MetaNetX MNXR105140.
- Coproporphyrinogen III + 2 H+ + O2 => 2 CO2 + 2 H2O + Protoporphyrinogen IX in the cytosol. Coproporphyrinogen Oxidase (O2 Required) (EC 1.3.3.3), encoded by AX13_RS00555. Rhea 18260; KEGG R03220; MetaNetX MNXR96880.
- UroporphyrinogenI + 4 H+ => 4 CO2 + Coproporphyrinogen I in the cytosol. uroporphyrinogen decarboxylase (uroporphyrinogen I) (EC 4.1.1.37), encoded by AX13_RS08050. MetaNetX MNXR5289.

Subsystem: Heme synthesis